# Metabolic pathways - Microvirga ossetica (part 1 of 9)
KEGG pathway moc01100
Organism: Microvirga ossetica (Prokaryotes > Bacteria > Alphaproteobacteria > Microvirga)
The steps and any description are KEGG's general ones. This genome's genes are matched to them by orthology.
Class: Pathway map

## Fatty acid biosynthesis, elongation (module M00083, complete in this genome)
1) Acetyl-[acyl-carrier protein] + Malonyl-[acyl-carrier protein] <=> Acetoacetyl-[acp]. Acetyl-[acyl-carrier protein] + Malonyl-[acyl-carrier protein] <=> Acetoacetyl-[acp] + CO2 + Acyl-carrier protein (R04355, EC 2.3.1.179, 2.3.1.41). Catalysed by 3-oxoacyl-[acyl-carrier-protein] synthase I: BB934_12475; 3-oxoacyl-[acyl-carrier-protein] synthase II: BB934_13325, BB934_13330, BB934_22685.
2) Acetoacetyl-[acp] <=> (3R)-3-Hydroxybutanoyl-[acyl-carrier protein]. (3R)-3-Hydroxybutanoyl-[acyl-carrier protein] + NADP+ <=> Acetoacetyl-[acp] + NADPH + H+ (R04533, EC 1.1.1.100). Catalysed by 3-oxoacyl-[acyl-carrier protein] reductase: BB934_13335, BB934_15165, BB934_16705, fabG (BB934_22525), BB934_22675, BB934_34420, BB934_36150, BB934_40050, BB934_40350, BB934_43695.
3) (3R)-3-Hydroxybutanoyl-[acyl-carrier protein] <=> But-2-enoyl-[acyl-carrier protein]. (3R)-3-Hydroxybutanoyl-[acyl-carrier protein] <=> But-2-enoyl-[acyl-carrier protein] + H2O (R04428, EC 4.2.1.59). Catalysed by 3-hydroxyacyl-[acyl-carrier protein] dehydratase / trans-2-decenoyl-[acyl-carrier protein] isomerase: BB934_12470; 3-hydroxyacyl-[acyl-carrier-protein] dehydratase: BB934_13320, BB934_27200.
4) But-2-enoyl-[acyl-carrier protein] <=> Butyryl-[acp]. Butyryl-[acp] + NAD+ <=> But-2-enoyl-[acyl-carrier protein] + NADH + H+ (R04429, EC 1.3.1.9). Catalysed by enoyl-[acyl-carrier protein] reductase I: BB934_05545, BB934_12480, BB934_24245. Alternatively: Butyryl-[acp] + NADP+ <=> But-2-enoyl-[acyl-carrier protein] + NADPH + H+ (R04430, EC 1.3.1.10). Catalysed by enoyl-[acyl-carrier protein] reductase I: BB934_05545, BB934_12480, BB934_24245.
5) Butyryl-[acp] + Malonyl-[acyl-carrier protein] <=> 3-Oxohexanoyl-[acp]. Butyryl-[acp] + Malonyl-[acyl-carrier protein] <=> 3-Oxohexanoyl-[acp] + CO2 + Acyl-carrier protein (R04952, EC 2.3.1.179, 2.3.1.41). Catalysed by 3-oxoacyl-[acyl-carrier-protein] synthase I: BB934_12475; 3-oxoacyl-[acyl-carrier-protein] synthase II: BB934_13325, BB934_13330, BB934_22685.
6) 3-Oxohexanoyl-[acp] <=> (3R)-3-Hydroxyhexanoyl-[acyl-carrier protein]. (3R)-3-Hydroxyhexanoyl-[acyl-carrier protein] + NADP+ <=> 3-Oxohexanoyl-[acp] + NADPH + H+ (R04953, EC 1.1.1.100). Catalysed by 3-oxoacyl-[acyl-carrier protein] reductase: BB934_13335, BB934_15165, BB934_16705, fabG, BB934_22675, BB934_34420, BB934_36150, BB934_40050, BB934_40350, BB934_43695.
7) (3R)-3-Hydroxyhexanoyl-[acyl-carrier protein] <=> trans-Hex-2-enoyl-[acp]. (3R)-3-Hydroxyhexanoyl-[acyl-carrier protein] <=> trans-Hex-2-enoyl-[acp] + H2O (R04954, EC 4.2.1.59). Catalysed by 3-hydroxyacyl-[acyl-carrier protein] dehydratase / trans-2-decenoyl-[acyl-carrier protein] isomerase: BB934_12470; 3-hydroxyacyl-[acyl-carrier-protein] dehydratase: BB934_13320, BB934_27200.
8) trans-Hex-2-enoyl-[acp] <=> Hexanoyl-[acp]. Hexanoyl-[acp] + NAD+ <=> trans-Hex-2-enoyl-[acp] + NADH + H+ (R04955, EC 1.3.1.9). Catalysed by enoyl-[acyl-carrier protein] reductase I: BB934_05545, BB934_12480, BB934_24245. Alternatively: Hexanoyl-[acp] + NADP+ <=> trans-Hex-2-enoyl-[acp] + NADPH + H+ (R04956, EC 1.3.1.10). Catalysed by enoyl-[acyl-carrier protein] reductase I: BB934_05545, BB934_12480, BB934_24245.
9) Hexanoyl-[acp] + Malonyl-[acyl-carrier protein] <=> 3-Oxooctanoyl-[acp]. Hexanoyl-[acp] + Malonyl-[acyl-carrier protein] <=> 3-Oxooctanoyl-[acp] + CO2 + Acyl-carrier protein (R04957, EC 2.3.1.179, 2.3.1.41). Catalysed by 3-oxoacyl-[acyl-carrier-protein] synthase I: BB934_12475; 3-oxoacyl-[acyl-carrier-protein] synthase II: BB934_13325, BB934_13330, BB934_22685.
10) 3-Oxooctanoyl-[acp] <=> (3R)-3-Hydroxyoctanoyl-[acyl-carrier protein]. (3R)-3-Hydroxyoctanoyl-[acyl-carrier protein] + NADP+ <=> 3-Oxooctanoyl-[acp] + NADPH + H+ (R04536, EC 1.1.1.100). Catalysed by 3-oxoacyl-[acyl-carrier protein] reductase: BB934_13335, BB934_15165, BB934_16705, fabG, BB934_22675, BB934_34420, BB934_36150, BB934_40050, BB934_40350, BB934_43695.
11) (3R)-3-Hydroxyoctanoyl-[acyl-carrier protein] <=> trans-Oct-2-enoyl-[acp]. (3R)-3-Hydroxyoctanoyl-[acyl-carrier protein] <=> trans-Oct-2-enoyl-[acp] + H2O (R04537, EC 4.2.1.59). Catalysed by 3-hydroxyacyl-[acyl-carrier protein] dehydratase / trans-2-decenoyl-[acyl-carrier protein] isomerase: BB934_12470; 3-hydroxyacyl-[acyl-carrier-protein] dehydratase: BB934_13320, BB934_27200.
12) trans-Oct-2-enoyl-[acp] <=> Octanoyl-[acp]. Octanoyl-[acp] + NAD+ <=> trans-Oct-2-enoyl-[acp] + NADH + H+ (R04958, EC 1.3.1.9). Catalysed by enoyl-[acyl-carrier protein] reductase I: BB934_05545, BB934_12480, BB934_24245. Alternatively: Octanoyl-[acp] + NADP+ <=> trans-Oct-2-enoyl-[acp] + NADPH + H+ (R04959, EC 1.3.1.10). Catalysed by enoyl-[acyl-carrier protein] reductase I: BB934_05545, BB934_12480, BB934_24245.
13) Octanoyl-[acp] + Malonyl-[acyl-carrier protein] <=> 3-Oxodecanoyl-[acp]. Octanoyl-[acp] + Malonyl-[acyl-carrier protein] <=> 3-Oxodecanoyl-[acp] + CO2 + Acyl-carrier protein (R04960, EC 2.3.1.179, 2.3.1.41). Catalysed by 3-oxoacyl-[acyl-carrier-protein] synthase I: BB934_12475; 3-oxoacyl-[acyl-carrier-protein] synthase II: BB934_13325, BB934_13330, BB934_22685.
14) 3-Oxodecanoyl-[acp] <=> (3R)-3-Hydroxydecanoyl-[acyl-carrier protein]. (3R)-3-Hydroxydecanoyl-[acyl-carrier protein] + NADP+ <=> 3-Oxodecanoyl-[acp] + NADPH (R04534, EC 1.1.1.100). Catalysed by 3-oxoacyl-[acyl-carrier protein] reductase: BB934_13335, BB934_15165, BB934_16705, fabG, BB934_22675, BB934_34420, BB934_36150, BB934_40050, BB934_40350, BB934_43695.
15) (3R)-3-Hydroxydecanoyl-[acyl-carrier protein] <=> trans-Dec-2-enoyl-[acp]. (3R)-3-Hydroxydecanoyl-[acyl-carrier protein] <=> trans-Dec-2-enoyl-[acp] + H2O (R04535, EC 4.2.1.59). Catalysed by 3-hydroxyacyl-[acyl-carrier protein] dehydratase / trans-2-decenoyl-[acyl-carrier protein] isomerase: BB934_12470; 3-hydroxyacyl-[acyl-carrier-protein] dehydratase: BB934_13320, BB934_27200.
16) trans-Dec-2-enoyl-[acp] <=> Decanoyl-[acp]. Decanoyl-[acp] + NAD+ <=> trans-Dec-2-enoyl-[acp] + NADH + H+ (R04961, EC 1.3.1.9). Catalysed by enoyl-[acyl-carrier protein] reductase I: BB934_05545, BB934_12480, BB934_24245. Alternatively: Decanoyl-[acp] + NADP+ <=> trans-Dec-2-enoyl-[acp] + NADPH + H+ (R04962, EC 1.3.1.10). Catalysed by enoyl-[acyl-carrier protein] reductase I: BB934_05545, BB934_12480, BB934_24245.
17) Decanoyl-[acp] + Malonyl-[acyl-carrier protein] <=> 3-Oxododecanoyl-[acp]. Decanoyl-[acp] + Malonyl-[acyl-carrier protein] <=> 3-Oxododecanoyl-[acp] + CO2 + Acyl-carrier protein (R04963, EC 2.3.1.179, 2.3.1.41). Catalysed by 3-oxoacyl-[acyl-carrier-protein] synthase I: BB934_12475; 3-oxoacyl-[acyl-carrier-protein] synthase II: BB934_13325, BB934_13330, BB934_22685.
18) 3-Oxododecanoyl-[acp] <=> (3R)-3-Hydroxydodecanoyl-[acyl-carrier protein]. (3R)-3-Hydroxydodecanoyl-[acyl-carrier protein] + NADP+ <=> 3-Oxododecanoyl-[acp] + NADPH + H+ (R04964, EC 1.1.1.100). Catalysed by 3-oxoacyl-[acyl-carrier protein] reductase: BB934_13335, BB934_15165, BB934_16705, fabG, BB934_22675, BB934_34420, BB934_36150, BB934_40050, BB934_40350, BB934_43695.
19) (3R)-3-Hydroxydodecanoyl-[acyl-carrier protein] <=> trans-Dodec-2-enoyl-[acp]. (3R)-3-Hydroxydodecanoyl-[acyl-carrier protein] <=> trans-Dodec-2-enoyl-[acp] + H2O (R04965, EC 4.2.1.59). Catalysed by 3-hydroxyacyl-[acyl-carrier protein] dehydratase / trans-2-decenoyl-[acyl-carrier protein] isomerase: BB934_12470; 3-hydroxyacyl-[acyl-carrier-protein] dehydratase: BB934_13320, BB934_27200.
20) trans-Dodec-2-enoyl-[acp] <=> Dodecanoyl-[acyl-carrier protein]. Dodecanoyl-[acyl-carrier protein] + NAD+ <=> trans-Dodec-2-enoyl-[acp] + NADH + H+ (R04724, EC 1.3.1.9). Catalysed by enoyl-[acyl-carrier protein] reductase I: BB934_05545, BB934_12480, BB934_24245. Alternatively: Dodecanoyl-[acyl-carrier protein] + NADP+ <=> trans-Dodec-2-enoyl-[acp] + NADPH + H+ (R04725, EC 1.3.1.10). Catalysed by enoyl-[acyl-carrier protein] reductase I: BB934_05545, BB934_12480, BB934_24245.
21) Dodecanoyl-[acyl-carrier protein] + Malonyl-[acyl-carrier protein] <=> 3-Oxotetradecanoyl-[acp]. Dodecanoyl-[acyl-carrier protein] + Malonyl-[acyl-carrier protein] <=> 3-Oxotetradecanoyl-[acp] + CO2 + Acyl-carrier protein (R04726, EC 2.3.1.179, 2.3.1.41). Catalysed by 3-oxoacyl-[acyl-carrier-protein] synthase I: BB934_12475; 3-oxoacyl-[acyl-carrier-protein] synthase II: BB934_13325, BB934_13330, BB934_22685.
22) 3-Oxotetradecanoyl-[acp] <=> (3R)-3-Hydroxytetradecanoyl-[acyl-carrier protein]. (3R)-3-Hydroxytetradecanoyl-[acyl-carrier protein] + NADP+ <=> 3-Oxotetradecanoyl-[acp] + NADPH + H+ (R04566, EC 1.1.1.100). Catalysed by 3-oxoacyl-[acyl-carrier protein] reductase: BB934_13335, BB934_15165, BB934_16705, fabG, BB934_22675, BB934_34420, BB934_36150, BB934_40050, BB934_40350, BB934_43695.
23) (3R)-3-Hydroxytetradecanoyl-[acyl-carrier protein] <=> trans-Tetradec-2-enoyl-[acp]. (3R)-3-Hydroxytetradecanoyl-[acyl-carrier protein] <=> trans-Tetradec-2-enoyl-[acp] + H2O (R04568, EC 4.2.1.59). Catalysed by 3-hydroxyacyl-[acyl-carrier protein] dehydratase / trans-2-decenoyl-[acyl-carrier protein] isomerase: BB934_12470; 3-hydroxyacyl-[acyl-carrier-protein] dehydratase: BB934_13320, BB934_27200.
24) trans-Tetradec-2-enoyl-[acp] <=> Tetradecanoyl-[acp]. Tetradecanoyl-[acp] + NAD+ <=> trans-Tetradec-2-enoyl-[acp] + NADH + H+ (R04966, EC 1.3.1.9). Catalysed by enoyl-[acyl-carrier protein] reductase I: BB934_05545, BB934_12480, BB934_24245. Alternatively: Tetradecanoyl-[acp] + NADP+ <=> trans-Tetradec-2-enoyl-[acp] + NADPH + H+ (R04967, EC 1.3.1.10). Catalysed by enoyl-[acyl-carrier protein] reductase I: BB934_05545, BB934_12480, BB934_24245.
25) Tetradecanoyl-[acp] + Malonyl-[acyl-carrier protein] <=> 3-Oxohexadecanoyl-[acp]. Tetradecanoyl-[acp] + Malonyl-[acyl-carrier protein] <=> 3-Oxohexadecanoyl-[acp] + CO2 + Acyl-carrier protein (R04968, EC 2.3.1.179, 2.3.1.41). Catalysed by 3-oxoacyl-[acyl-carrier-protein] synthase I: BB934_12475; 3-oxoacyl-[acyl-carrier-protein] synthase II: BB934_13325, BB934_13330, BB934_22685.
26) 3-Oxohexadecanoyl-[acp] <=> (3R)-3-Hydroxypalmitoyl-[acyl-carrier protein]. (3R)-3-Hydroxypalmitoyl-[acyl-carrier protein] + NADP+ <=> 3-Oxohexadecanoyl-[acp] + NADPH + H+ (R04543, EC 1.1.1.100). Catalysed by 3-oxoacyl-[acyl-carrier protein] reductase: BB934_13335, BB934_15165, BB934_16705, fabG, BB934_22675, BB934_34420, BB934_36150, BB934_40050, BB934_40350, BB934_43695.
27) (3R)-3-Hydroxypalmitoyl-[acyl-carrier protein] <=> trans-Hexadec-2-enoyl-[acp]. (3R)-3-Hydroxypalmitoyl-[acyl-carrier protein] <=> trans-Hexadec-2-enoyl-[acp] + H2O (R04544, EC 4.2.1.59). Catalysed by 3-hydroxyacyl-[acyl-carrier protein] dehydratase / trans-2-decenoyl-[acyl-carrier protein] isomerase: BB934_12470; 3-hydroxyacyl-[acyl-carrier-protein] dehydratase: BB934_13320, BB934_27200.
28) trans-Hexadec-2-enoyl-[acp] <=> Hexadecanoyl-[acp]. Hexadecanoyl-[acp] + NAD+ <=> trans-Hexadec-2-enoyl-[acp] + NADH + H+ (R04969, EC 1.3.1.9). Catalysed by enoyl-[acyl-carrier protein] reductase I: BB934_05545, BB934_12480, BB934_24245. Alternatively: Hexadecanoyl-[acp] + NADP+ <=> trans-Hexadec-2-enoyl-[acp] + NADPH + H+ (R04970, EC 1.3.1.10). Catalysed by enoyl-[acyl-carrier protein] reductase I: BB934_05545, BB934_12480, BB934_24245.

## beta-Oxidation (module M00087, complete in this genome)
1) Palmitoyl-CoA <=> trans-Hexadec-2-enoyl-CoA. Palmitoyl-CoA + FAD <=> trans-Hexadec-2-enoyl-CoA + FADH2 (R01279, EC 1.3.8.7). Catalysed by acyl-CoA dehydrogenase: BB934_00625, BB934_20045, BB934_22850, BB934_23680.
2) trans-Hexadec-2-enoyl-CoA <=> (S)-3-Hydroxyhexadecanoyl-CoA. (S)-3-Hydroxyhexadecanoyl-CoA <=> trans-Hexadec-2-enoyl-CoA + H2O (R04738, EC 4.2.1.17). Catalysed by enoyl-CoA hydratase: BB934_11470; 3-hydroxyacyl-CoA dehydrogenase / enoyl-CoA hydratase / 3-hydroxybutyryl-CoA epimerase: BB934_07640.
3) (S)-3-Hydroxyhexadecanoyl-CoA <=> 3-Oxopalmitoyl-CoA. (S)-3-Hydroxyhexadecanoyl-CoA + NAD+ <=> 3-Oxopalmitoyl-CoA + NADH + H+ (R04737, EC 1.1.1.35). Catalysed by 3-hydroxyacyl-CoA dehydrogenase / enoyl-CoA hydratase / 3-hydroxybutyryl-CoA epimerase: BB934_07640; 3-hydroxyacyl-CoA dehydrogenase: BB934_15620, BB934_36930.
4) 3-Oxopalmitoyl-CoA <=> Tetradecanoyl-CoA + Acetyl-CoA. Tetradecanoyl-CoA + Acetyl-CoA <=> CoA + 3-Oxopalmitoyl-CoA (R03991, EC 2.3.1.16). Catalysed by acetyl-CoA acyltransferase: BB934_36935.
5) Tetradecanoyl-CoA <=> trans-Tetradec-2-enoyl-CoA. Tetradecanoyl-CoA + FAD <=> trans-Tetradec-2-enoyl-CoA + FADH2 (R03990, EC 1.3.8.7). Catalysed by acyl-CoA dehydrogenase: BB934_00625, BB934_20045, BB934_22850, BB934_23680.
6) trans-Tetradec-2-enoyl-CoA <=> (S)-3-Hydroxytetradecanoyl-CoA. (S)-3-Hydroxytetradecanoyl-CoA <=> trans-Tetradec-2-enoyl-CoA + H2O (R04740, EC 4.2.1.17). Catalysed by enoyl-CoA hydratase: BB934_11470; 3-hydroxyacyl-CoA dehydrogenase / enoyl-CoA hydratase / 3-hydroxybutyryl-CoA epimerase: BB934_07640.
7) (S)-3-Hydroxytetradecanoyl-CoA <=> 3-Oxotetradecanoyl-CoA. (S)-3-Hydroxytetradecanoyl-CoA + NAD+ <=> 3-Oxotetradecanoyl-CoA + NADH (R04739, EC 1.1.1.35). Catalysed by 3-hydroxyacyl-CoA dehydrogenase / enoyl-CoA hydratase / 3-hydroxybutyryl-CoA epimerase: BB934_07640; 3-hydroxyacyl-CoA dehydrogenase: BB934_15620, BB934_36930.
8) 3-Oxotetradecanoyl-CoA <=> Lauroyl-CoA + Acetyl-CoA. Lauroyl-CoA + Acetyl-CoA <=> CoA + 3-Oxotetradecanoyl-CoA (R03858, EC 2.3.1.16). Catalysed by acetyl-CoA acyltransferase: BB934_36935.
9) Lauroyl-CoA <=> 2-trans-Dodecenoyl-CoA. Lauroyl-CoA + FAD <=> 2-trans-Dodecenoyl-CoA + FADH2 (R03857, EC 1.3.8.7). Catalysed by acyl-CoA dehydrogenase: BB934_00625, BB934_20045, BB934_22850, BB934_23680.
10) 2-trans-Dodecenoyl-CoA <=> (S)-3-Hydroxydodecanoyl-CoA. (S)-3-Hydroxydodecanoyl-CoA <=> 2-trans-Dodecenoyl-CoA + H2O (R04170, EC 4.2.1.17). Catalysed by enoyl-CoA hydratase: BB934_11470; 3-hydroxyacyl-CoA dehydrogenase / enoyl-CoA hydratase / 3-hydroxybutyryl-CoA epimerase: BB934_07640.
11) (S)-3-Hydroxydodecanoyl-CoA <=> 3-Oxododecanoyl-CoA. (S)-3-Hydroxydodecanoyl-CoA + NAD+ <=> 3-Oxododecanoyl-CoA + NADH + H+ (R04741, EC 1.1.1.35). Catalysed by 3-hydroxyacyl-CoA dehydrogenase / enoyl-CoA hydratase / 3-hydroxybutyryl-CoA epimerase: BB934_07640; 3-hydroxyacyl-CoA dehydrogenase: BB934_15620, BB934_36930.
12) 3-Oxododecanoyl-CoA <=> Decanoyl-CoA + Acetyl-CoA. Decanoyl-CoA + Acetyl-CoA <=> CoA + 3-Oxododecanoyl-CoA (R04742, EC 2.3.1.16). Catalysed by acetyl-CoA acyltransferase: BB934_36935.
13) Decanoyl-CoA <=> trans-Dec-2-enoyl-CoA. Decanoyl-CoA + FAD <=> trans-Dec-2-enoyl-CoA + FADH2 (R04754, EC 1.3.8.7). Catalysed by acyl-CoA dehydrogenase: BB934_00625, BB934_20045, BB934_22850, BB934_23680.
14) trans-Dec-2-enoyl-CoA <=> (S)-Hydroxydecanoyl-CoA. (S)-Hydroxydecanoyl-CoA <=> trans-Dec-2-enoyl-CoA + H2O (R04744, EC 4.2.1.17). Catalysed by enoyl-CoA hydratase: BB934_11470; 3-hydroxyacyl-CoA dehydrogenase / enoyl-CoA hydratase / 3-hydroxybutyryl-CoA epimerase: BB934_07640.
15) (S)-Hydroxydecanoyl-CoA <=> 3-Oxodecanoyl-CoA. (S)-Hydroxydecanoyl-CoA + NAD+ <=> 3-Oxodecanoyl-CoA + NADH + H+ (R04743, EC 1.1.1.35). Catalysed by 3-hydroxyacyl-CoA dehydrogenase: BB934_15620, BB934_36930.
16) 3-Oxodecanoyl-CoA <=> Octanoyl-CoA + Acetyl-CoA. Octanoyl-CoA + Acetyl-CoA <=> CoA + 3-Oxodecanoyl-CoA (R03778, EC 2.3.1.16). Catalysed by acetyl-CoA acyltransferase: BB934_36935.
17) Octanoyl-CoA <=> trans-Oct-2-enoyl-CoA. Octanoyl-CoA + FAD <=> trans-Oct-2-enoyl-CoA + FADH2 (R03777, EC 1.3.8.7). Catalysed by acyl-CoA dehydrogenase: BB934_00625, BB934_20045, BB934_22850, BB934_23680.
18) trans-Oct-2-enoyl-CoA <=> (S)-3-Hydroxyoctanoyl-CoA. (S)-3-Hydroxyoctanoyl-CoA <=> trans-Oct-2-enoyl-CoA + H2O (R04746, EC 4.2.1.17). Catalysed by enoyl-CoA hydratase: BB934_11470; 3-hydroxyacyl-CoA dehydrogenase / enoyl-CoA hydratase / 3-hydroxybutyryl-CoA epimerase: BB934_07640.
19) (S)-3-Hydroxyoctanoyl-CoA <=> 3-Oxooctanoyl-CoA. (S)-3-Hydroxyoctanoyl-CoA + NAD+ <=> 3-Oxooctanoyl-CoA + NADH + H+ (R04745, EC 1.1.1.35). Catalysed by 3-hydroxyacyl-CoA dehydrogenase / enoyl-CoA hydratase / 3-hydroxybutyryl-CoA epimerase: BB934_07640; 3-hydroxyacyl-CoA dehydrogenase: BB934_15620, BB934_36930.
20) 3-Oxooctanoyl-CoA <=> Hexanoyl-CoA + Acetyl-CoA. Hexanoyl-CoA + Acetyl-CoA <=> CoA + 3-Oxooctanoyl-CoA (R04747, EC 2.3.1.16). Catalysed by acetyl-CoA acyltransferase: BB934_36935.
21) Hexanoyl-CoA <=> trans-Hex-2-enoyl-CoA. Hexanoyl-CoA + FAD <=> trans-Hex-2-enoyl-CoA + FADH2 (R04751, EC 1.3.8.7). Catalysed by acyl-CoA dehydrogenase: BB934_00625, BB934_20045, BB934_22850, BB934_23680.
22) trans-Hex-2-enoyl-CoA <=> (S)-Hydroxyhexanoyl-CoA. (S)-Hydroxyhexanoyl-CoA <=> trans-Hex-2-enoyl-CoA + H2O (R04749, EC 4.2.1.17). Catalysed by enoyl-CoA hydratase: BB934_11470; 3-hydroxyacyl-CoA dehydrogenase / enoyl-CoA hydratase / 3-hydroxybutyryl-CoA epimerase: BB934_07640.
23) (S)-Hydroxyhexanoyl-CoA <=> 3-Oxohexanoyl-CoA. (S)-Hydroxyhexanoyl-CoA + NAD+ <=> 3-Oxohexanoyl-CoA + NADH + H+ (R04748, EC 1.1.1.35). Catalysed by 3-hydroxyacyl-CoA dehydrogenase / enoyl-CoA hydratase / 3-hydroxybutyryl-CoA epimerase: BB934_07640; 3-hydroxyacyl-CoA dehydrogenase: BB934_15620, BB934_36930.
24) 3-Oxohexanoyl-CoA <=> Butanoyl-CoA + Acetyl-CoA. Acetyl-CoA + Butanoyl-CoA <=> CoA + 3-Oxohexanoyl-CoA (R01177, EC 2.3.1.16, 2.3.1.9). Catalysed by acetyl-CoA C-acetyltransferase: BB934_07645, BB934_14245, BB934_14880, BB934_23700, BB934_31455, BB934_33000, BB934_33595, BB934_36830; acetyl-CoA acyltransferase: BB934_36935.
25) Butanoyl-CoA <=> Crotonoyl-CoA. Butanoyl-CoA + FAD <=> FADH2 + Crotonoyl-CoA (R01175, EC 1.3.8.7). Catalysed by acyl-CoA dehydrogenase: BB934_00625, BB934_20045, BB934_22850, BB934_23680.
26) Crotonoyl-CoA <=> (S)-3-Hydroxybutanoyl-CoA. (S)-3-Hydroxybutanoyl-CoA <=> Crotonoyl-CoA + H2O (R03026, EC 4.2.1.150, 4.2.1.17). Catalysed by enoyl-CoA hydratase: BB934_11470; short-chain-enoyl-CoA hydratase: BB934_41255, BB934_41670; 3-hydroxyacyl-CoA dehydrogenase / enoyl-CoA hydratase / 3-hydroxybutyryl-CoA epimerase: BB934_07640.
27) (S)-3-Hydroxybutanoyl-CoA <=> Acetoacetyl-CoA. (S)-3-Hydroxybutanoyl-CoA + NAD+ <=> Acetoacetyl-CoA + NADH + H+ (R01975, EC 1.1.1.35). Catalysed by 3-hydroxyacyl-CoA dehydrogenase / enoyl-CoA hydratase / 3-hydroxybutyryl-CoA epimerase: BB934_07640; 3-hydroxyacyl-CoA dehydrogenase: BB934_15620, BB934_36930.
28) Acetoacetyl-CoA <=> Acetyl-CoA. 2 Acetyl-CoA <=> CoA + Acetoacetyl-CoA (R00238, EC 2.3.1.16, 2.3.1.9). Catalysed by acetyl-CoA C-acetyltransferase: BB934_07645, BB934_14245, BB934_14880, BB934_23700, BB934_31455, BB934_33000, BB934_33595, BB934_36830; acetyl-CoA acyltransferase: BB934_36935.

## De novo purine biosynthesis, PRPP + glutamine => IMP (module M00048, complete in this genome)
1) 5-Phospho-alpha-D-ribose 1-diphosphate + L-Glutamine <=> 5-Phosphoribosylamine. 5-Phosphoribosylamine + Diphosphate + L-Glutamate <=> L-Glutamine + 5-Phospho-alpha-D-ribose 1-diphosphate + H2O (R01072, EC 2.4.2.14). Catalysed by amidophosphoribosyltransferase: BB934_26800.
2) 5-Phosphoribosylamine <=> 5'-Phosphoribosylglycinamide. ATP + 5-Phosphoribosylamine + Glycine <=> ADP + Orthophosphate + 5'-Phosphoribosylglycinamide (R04144, EC 6.3.4.13). Catalysed by phosphoribosylamine---glycine ligase: BB934_06625.
3) 5'-Phosphoribosylglycinamide <=> 5'-Phosphoribosyl-N-formylglycinamide. 10-Formyltetrahydrofolate + 5'-Phosphoribosylglycinamide <=> Tetrahydrofolate + 5'-Phosphoribosyl-N-formylglycinamide (R04325, EC 2.1.2.2). Catalysed by phosphoribosylglycinamide formyltransferase 1: BB934_23305. Alternatively: Formate + ATP + 5'-Phosphoribosylglycinamide <=> ADP + Orthophosphate + 5'-Phosphoribosyl-N-formylglycinamide (R06974, EC 6.3.1.21). Catalysed by phosphoribosylglycinamide formyltransferase 2: BB934_00885.
4) 5'-Phosphoribosyl-N-formylglycinamide <=> 2-(Formamido)-N1-(5'-phosphoribosyl)acetamidine. ATP + 5'-Phosphoribosyl-N-formylglycinamide + L-Glutamine + H2O <=> ADP + Orthophosphate + 2-(Formamido)-N1-(5'-phosphoribosyl)acetamidine + L-Glutamate (R04463, EC 6.3.5.3). Catalysed by phosphoribosylformylglycinamidine synthase subunit PurS: BB934_09400; phosphoribosylformylglycinamidine synthase subunit PurQ / glutaminase: BB934_09405; phosphoribosylformylglycinamidine synthase subunit PurL: BB934_09410.
5) 2-(Formamido)-N1-(5'-phosphoribosyl)acetamidine <=> Aminoimidazole ribotide. ATP + 2-(Formamido)-N1-(5'-phosphoribosyl)acetamidine <=> ADP + Orthophosphate + Aminoimidazole ribotide (R04208, EC 6.3.3.1). Catalysed by phosphoribosylformylglycinamidine cyclo-ligase: BB934_23310.
6) Aminoimidazole ribotide <=> 5-Carboxyamino-1-(5-phospho-D-ribosyl)imidazole. ATP + Aminoimidazole ribotide + HCO3- <=> ADP + Orthophosphate + 5-Carboxyamino-1-(5-phospho-D-ribosyl)imidazole (R07404, EC 6.3.4.18). Catalysed by 5-(carboxyamino)imidazole ribonucleotide synthase: BB934_08905.
7) 5-Carboxyamino-1-(5-phospho-D-ribosyl)imidazole <=> 1-(5-Phospho-D-ribosyl)-5-amino-4-imidazolecarboxylate (R07405, EC 5.4.99.18). Catalysed by 5-(carboxyamino)imidazole ribonucleotide mutase: BB934_08900.
8) 1-(5-Phospho-D-ribosyl)-5-amino-4-imidazolecarboxylate <=> 1-(5'-Phosphoribosyl)-5-amino-4-(N-succinocarboxamide)-imidazole. ATP + 1-(5-Phospho-D-ribosyl)-5-amino-4-imidazolecarboxylate + L-Aspartate <=> ADP + Orthophosphate + 1-(5'-Phosphoribosyl)-5-amino-4-(N-succinocarboxamide)-imidazole (R04591, EC 6.3.2.6). Catalysed by phosphoribosylaminoimidazole-succinocarboxamide synthase: BB934_09390, BB934_22060.
9) 1-(5'-Phosphoribosyl)-5-amino-4-(N-succinocarboxamide)-imidazole <=> 1-(5'-Phosphoribosyl)-5-amino-4-imidazolecarboxamide. 1-(5'-Phosphoribosyl)-5-amino-4-(N-succinocarboxamide)-imidazole <=> Fumarate + 1-(5'-Phosphoribosyl)-5-amino-4-imidazolecarboxamide (R04559, EC 4.3.2.2). Catalysed by adenylosuccinate lyase: BB934_20415.
10) 1-(5'-Phosphoribosyl)-5-amino-4-imidazolecarboxamide <=> 1-(5'-Phosphoribosyl)-5-formamido-4-imidazolecarboxamide. 10-Formyltetrahydrofolate + 1-(5'-Phosphoribosyl)-5-amino-4-imidazolecarboxamide <=> Tetrahydrofolate + 1-(5'-Phosphoribosyl)-5-formamido-4-imidazolecarboxamide (R04560, EC 2.1.2.3). Catalysed by phosphoribosylaminoimidazolecarboxamide formyltransferase / IMP cyclohydrolase: BB934_13515.
11) 1-(5'-Phosphoribosyl)-5-formamido-4-imidazolecarboxamide <=> IMP. IMP + H2O <=> 1-(5'-Phosphoribosyl)-5-formamido-4-imidazolecarboxamide (R01127, EC 3.5.4.10). Catalysed by phosphoribosylaminoimidazolecarboxamide formyltransferase / IMP cyclohydrolase: BB934_13515.

## Citrate cycle (TCA cycle, Krebs cycle) (module M00009, complete in this genome)
1) Acetyl-CoA + Oxaloacetate <=> Citrate. Citrate + CoA <=> Acetyl-CoA + H2O + Oxaloacetate (R00351, EC 2.3.3.1). Catalysed by citrate synthase: BB934_05590, BB934_05595, BB934_27220, BB934_36750.
2) Citrate <=> Isocitrate. Citrate <=> cis-Aconitate + H2O (R01325, EC 4.2.1.3). Catalysed by aconitate hydratase: BB934_12995, BB934_16680. Then: Isocitrate <=> cis-Aconitate + H2O (R01900, EC 4.2.1.3). Catalysed by aconitate hydratase: BB934_12995, BB934_16680. Alternatively: Citrate <=> Isocitrate (R01324, EC 4.2.1.3). Catalysed by aconitate hydratase: BB934_12995, BB934_16680.
3) Isocitrate <=> 2-Oxoglutarate. Isocitrate + NADP+ <=> Oxalosuccinate + NADPH + H+ (R01899, EC 1.1.1.42). Catalysed by isocitrate dehydrogenase: BB934_20365. Then: Oxalosuccinate <=> 2-Oxoglutarate + CO2 (R00268, EC 1.1.1.42). Catalysed by isocitrate dehydrogenase: BB934_20365. Alternatively: Isocitrate + NADP+ <=> 2-Oxoglutarate + CO2 + NADPH + H+ (R00267, EC 1.1.1.42). Catalysed by isocitrate dehydrogenase: BB934_20365.
4) 2-Oxoglutarate + Enzyme N6-(lipoyl)lysine => [Dihydrolipoyllysine-residue succinyltransferase] S-succinyldihydrolipoyllysine. 2-Oxoglutarate + Thiamin diphosphate <=> 3-Carboxy-1-hydroxypropyl-ThPP + CO2 (R00621, EC 1.2.4.2). Catalysed by 2-oxoglutarate dehydrogenase E1 component: BB934_14060. Then: 3-Carboxy-1-hydroxypropyl-ThPP + Enzyme N6-(lipoyl)lysine <=> [Dihydrolipoyllysine-residue succinyltransferase] S-succinyldihydrolipoyllysine + Thiamin diphosphate (R03316, EC 1.2.4.2). Catalysed by 2-oxoglutarate dehydrogenase E1 component: BB934_14060. Alternatively: 2-Oxoglutarate + Enzyme N6-(lipoyl)lysine <=> [Dihydrolipoyllysine-residue succinyltransferase] S-succinyldihydrolipoyllysine + CO2 (R01700, EC 1.2.4.2). Catalysed by 2-oxoglutarate dehydrogenase E1 component: BB934_14060.
5) [Dihydrolipoyllysine-residue succinyltransferase] S-succinyldihydrolipoyllysine => Succinyl-CoA + Enzyme N6-(dihydrolipoyl)lysine. Succinyl-CoA + Enzyme N6-(dihydrolipoyl)lysine <=> CoA + [Dihydrolipoyllysine-residue succinyltransferase] S-succinyldihydrolipoyllysine (R02570, EC 2.3.1.61). Catalysed by 2-oxoglutarate dehydrogenase E2 component (dihydrolipoamide succinyltransferase): BB934_14070.
6) Enzyme N6-(dihydrolipoyl)lysine <=> Enzyme N6-(lipoyl)lysine. Enzyme N6-(dihydrolipoyl)lysine + NAD+ <=> Enzyme N6-(lipoyl)lysine + NADH + H+ (R07618, EC 1.8.1.4). Catalysed by dihydrolipoyl dehydrogenase: BB934_14075, BB934_16045, BB934_27355, BB934_33620.
7) Succinyl-CoA <=> Succinate. ATP + Succinate + CoA <=> ADP + Orthophosphate + Succinyl-CoA (R00405, EC 6.2.1.5). Catalysed by succinyl-CoA synthetase alpha subunit: BB934_14055; succinyl-CoA synthetase beta subunit: BB934_14050.
8) Succinate <=> Fumarate. Quinone + Succinate <=> Hydroquinone + Fumarate (R02164, EC 1.3.5.1). Catalysed by succinate dehydrogenase flavoprotein subunit: BB934_14015; succinate dehydrogenase iron-sulfur subunit: BB934_14020; succinate dehydrogenase cytochrome b subunit: BB934_14005; succinate dehydrogenase membrane anchor subunit: BB934_14010.
9) Fumarate <=> (S)-Malate. (S)-Malate <=> Fumarate + H2O (R01082, EC 4.2.1.2). Catalysed by fumarate hydratase, class II: BB934_19260.
10) (S)-Malate <=> Oxaloacetate. (S)-Malate + NAD+ <=> Oxaloacetate + NADH + H+ (R00342, EC 1.1.1.37). Catalysed by malate dehydrogenase: BB934_14045.

## Valine/isoleucine biosynthesis, pyruvate => valine / 2-oxobutanoate => isoleucine (module M00019, complete in this genome)
1) Pyruvate <=> (S)-2-Acetolactate. (S)-2-Acetolactate + CO2 <=> 2 Pyruvate (R00226, EC 2.2.1.6). Catalysed by acetolactate synthase I/II/III large subunit: BB934_08715, BB934_10690, BB934_19350, BB934_23690, BB934_30820; acetolactate synthase I/III small subunit: BB934_19360.
2) (S)-2-Acetolactate <=> 3-Hydroxy-3-methyl-2-oxobutanoic acid (R05071, EC 1.1.1.86). Catalysed by ketol-acid reductoisomerase: BB934_19375.
3) 3-Hydroxy-3-methyl-2-oxobutanoic acid => (R)-2,3-Dihydroxy-3-methylbutanoate. (R)-2,3-Dihydroxy-3-methylbutanoate + NADP+ <=> 3-Hydroxy-3-methyl-2-oxobutanoic acid + NADPH + H+ (R04440, EC 1.1.1.86). Catalysed by ketol-acid reductoisomerase: BB934_19375.
Alternative to steps 2-3: (S)-2-Acetolactate => (R)-2,3-Dihydroxy-3-methylbutanoate. (R)-2,3-Dihydroxy-3-methylbutanoate + NADP+ <=> (S)-2-Acetolactate + NADPH + H+ (R04439, EC 1.1.1.86). Catalysed by ketol-acid reductoisomerase: BB934_19375.
4) (R)-2,3-Dihydroxy-3-methylbutanoate <=> 3-Methyl-2-oxobutanoic acid. (R)-2,3-Dihydroxy-3-methylbutanoate <=> 3-Methyl-2-oxobutanoic acid + H2O (R04441, EC 4.2.1.9). Catalysed by dihydroxy-acid dehydratase: BB934_06545, BB934_21260.
5) 3-Methyl-2-oxobutanoic acid <=> L-Valine. L-Valine + 2-Oxoglutarate <=> 3-Methyl-2-oxobutanoic acid + L-Glutamate (R01214, EC 2.6.1.42). Catalysed by branched-chain amino acid aminotransferase: BB934_04800, BB934_18320.
6) New starting compound: 2-Oxobutanoate <=> (S)-2-Aceto-2-hydroxybutanoate. Pyruvate + 2-Oxobutanoate <=> (S)-2-Aceto-2-hydroxybutanoate + CO2 (R08648, EC 2.2.1.6). Catalysed by acetolactate synthase I/II/III large subunit: BB934_08715, BB934_10690, BB934_19350, BB934_23690, BB934_30820; acetolactate synthase I/III small subunit: BB934_19360.
7) (S)-2-Aceto-2-hydroxybutanoate <=> (R)-3-Hydroxy-3-methyl-2-oxopentanoate (R05069, EC 1.1.1.86). Catalysed by ketol-acid reductoisomerase: BB934_19375.
8) (R)-3-Hydroxy-3-methyl-2-oxopentanoate => (R)-2,3-Dihydroxy-3-methylpentanoate. (R)-2,3-Dihydroxy-3-methylpentanoate + NADP+ <=> (R)-3-Hydroxy-3-methyl-2-oxopentanoate + NADPH + H+ (R05068, EC 1.1.1.86). Catalysed by ketol-acid reductoisomerase: BB934_19375.
9) (R)-2,3-Dihydroxy-3-methylpentanoate <=> (S)-3-Methyl-2-oxopentanoic acid. (R)-2,3-Dihydroxy-3-methylpentanoate <=> (S)-3-Methyl-2-oxopentanoic acid + H2O (R05070, EC 4.2.1.9). Catalysed by dihydroxy-acid dehydratase: BB934_06545, BB934_21260.
10) (S)-3-Methyl-2-oxopentanoic acid <=> L-Isoleucine. L-Isoleucine + 2-Oxoglutarate <=> (S)-3-Methyl-2-oxopentanoic acid + L-Glutamate (R02199, EC 2.6.1.42). Catalysed by branched-chain amino acid aminotransferase: BB934_04800, BB934_18320.

## Histidine biosynthesis, PRPP => histidine (module M00026, complete in this genome)
1) 5-Phospho-alpha-D-ribose 1-diphosphate <=> 1-(5-Phospho-D-ribosyl)-ATP. 1-(5-Phospho-D-ribosyl)-ATP + Diphosphate <=> ATP + 5-Phospho-alpha-D-ribose 1-diphosphate (R01071, EC 2.4.2.17). Catalysed by ATP phosphoribosyltransferase: BB934_06760; ATP phosphoribosyltransferase regulatory subunit: BB934_06755.
2) 1-(5-Phospho-D-ribosyl)-ATP <=> Phosphoribosyl-AMP. 1-(5-Phospho-D-ribosyl)-ATP + H2O <=> Phosphoribosyl-AMP + Diphosphate (R04035, EC 3.6.1.31). Catalysed by phosphoribosyl-ATP pyrophosphohydrolase: BB934_12715.
3) Phosphoribosyl-AMP <=> 5-(5-Phospho-D-ribosylaminoformimino)-1-(5-phosphoribosyl)-imidazole-4-carboxamide. Phosphoribosyl-AMP + H2O <=> 5-(5-Phospho-D-ribosylaminoformimino)-1-(5-phosphoribosyl)-imidazole-4-carboxamide (R04037, EC 3.5.4.19). Catalysed by phosphoribosyl-AMP cyclohydrolase: BB934_20690.
4) 5-(5-Phospho-D-ribosylaminoformimino)-1-(5-phosphoribosyl)-imidazole-4-carboxamide <=> N-(5'-Phospho-D-1'-ribulosylformimino)-5-amino-1-(5''-phospho-D-ribosyl)-4-imidazolecarboxamide (R04640, EC 5.3.1.16). Catalysed by phosphoribosylformimino-5-aminoimidazole carboxamide ribotide isomerase: BB934_12700.
5) N-(5'-Phospho-D-1'-ribulosylformimino)-5-amino-1-(5''-phospho-D-ribosyl)-4-imidazolecarboxamide <=> D-erythro-1-(Imidazol-4-yl)glycerol 3-phosphate. N-(5'-Phospho-D-1'-ribulosylformimino)-5-amino-1-(5''-phospho-D-ribosyl)-4-imidazolecarboxamide + L-Glutamine <=> D-erythro-1-(Imidazol-4-yl)glycerol 3-phosphate + 1-(5'-Phosphoribosyl)-5-amino-4-imidazolecarboxamide + L-Glutamate (R04558, EC 4.3.2.10). Catalysed by imidazole glycerol-phosphate synthase subunit HisF: BB934_12705; imidazole glycerol-phosphate synthase subunit HisH: BB934_12695.
